saponin biosynthesis II in Limosilactobacillus reuteri
Subsystem of I49 (AGStecher/OMM12-Resource), a genome-scale metabolic model of Limosilactobacillus reuteri. It holds 20 reactions.

1. UDPglucuronate beta-D-glucuronosyltransferase(acceptor-unspecific) (rxn01697_c0), EC 2.4.1.17
   UDPglucuronate + Estrone <=> UDP + Estrone glucuronide  (cytosol)
   KEGG R02358; MetaNetX MNXR107460

2. UDPglucuronate beta-D-glucuronosyltransferase(acceptor-unspecific) (rxn01721_c0), EC 2.4.1.17
   2 H+ + 2 UDPglucuronate + Bilirubin => 2 UDP + Bilirubin-bisglucuronoside  (cytosol)
   MetaNetX MNXR107483

3. UDPglucuronate beta-D-glucuronosyltransferase(acceptor-unspecific) (rxn01795_c0), EC 2.4.1.17
   UDPglucuronate + Androsterone <=> UDP + Androsterone glucuronide  (cytosol)
   KEGG R02478; MetaNetX MNXR107535

4. 17beta-hydroxysteroid UDP-glucuronosyltransferase (rxn01812_c0), EC 2.4.1.17
   Testosterone + UDPglucuronate <=> UDP + Testosterone glucuronide  (cytosol)
   KEGG R02502; MetaNetX MNXR107547

5. rxn02078 (rxn02078_c0), EC 2.4.1.17
   H+ + Tretin M + UDPglucuronate => UDP + Retinoyl glucuronide  (cytosol)
   KEGG R02902; MetaNetX MNXR107814

6. UDPglucuronate beta-D-glucuronosyltransferase(acceptor-unspecific) (rxn02217_c0), EC 2.4.1.17
   UDPglucuronate + Estradiol <=> UDP + Estradiol-17beta 3-glucuronide  (cytosol)
   KEGG R03091; MetaNetX MNXR107942

7. UDPglucuronate beta-D-glucuronosyltransferase(acceptor-unspecific) (rxn03024_c0), EC 2.4.1.17
   UDPglucuronate + Etiocholan-3alpha-ol-17-one <=> UDP + Etiocholan-3alpha-ol-17-one 3-glucuronide  (cytosol)
   KEGG R04352; MetaNetX MNXR108834

8. UDPglucuronate beta-D-glucuronosyltransferase(acceptor-unspecific) (rxn03025_c0), EC 2.4.1.17
   UDPglucuronate + 2-Methoxyestrone <=> UDP + 2-Methoxyestrone 3-glucuronide  (cytosol)
   KEGG R04353; MetaNetX MNXR108835

9. UDPglucuronate beta-D-glucuronosyltransferase(acceptor-unspecific) (rxn03026_c0), EC 2.4.1.17
   UDPglucuronate + 2-Methoxyestradiol-17beta <=> UDP + 2-Methoxy-estradiol-17beta 3-glucuronide  (cytosol)
   KEGG R04354; MetaNetX MNXR108836

10. UDPglucuronate beta-D-glucuronosyltransferase(acceptor-unspecific) (rxn03202_c0), EC 2.4.1.17
   UDPglucuronate + Estriol <=> UDP + 16-Glucuronide-estriol  (cytosol)
   KEGG R04683; MetaNetX MNXR109043

11. UDP-glucuronate beta-D-glucuronosyltransferase (rxn04909_c0), EC 2.4.1.17
   UDPglucuronate + Trichloroethanol <=> UDP + Urochloralic acid  (cytosol)
   KEGG R07106; MetaNetX MNXR110814

12. rxn11787 (rxn11787_c0), EC 2.4.1.17
   UDPglucuronate + SN-38 <=> UDP + SN-38G  (cytosol)
   KEGG R08259; MetaNetX MNXR111814

13. rxn11789 (rxn11789_c0), EC 2.4.1.17
   UDPglucuronate + Codeine <=> UDP + Codeine-6-glucuronide  (cytosol)
   KEGG R08261; MetaNetX MNXR111816

14. rxn11790 (rxn11790_c0), EC 2.4.1.17
   UDPglucuronate + Morphine <=> UDP + Morphine-3-glucuronide  (cytosol)
   KEGG R08262; MetaNetX MNXR111817

15. rxn11791 (rxn11791_c0), EC 2.4.1.17
   UDPglucuronate + Morphine <=> UDP + Morphine-6-glucuronide  (cytosol)
   KEGG R08263; MetaNetX MNXR111818

16. UDPglucuronate beta-D-glucuronosyltransferase (acceptor-unspecific) (rxn14014_c0), EC 2.4.1.17
   UDPglucuronate + ROH <=> UDP + Glucuronide  (cytosol)
   KEGG R01383; MetaNetX MNXR106962

17. UDP-glucuronate glucuronohydrolase (rxn14144_c0), EC 2.4.1.17
   H2O + UDPglucuronate => UDP + Glucuronate  (cytosol)
   KEGG R08615; MetaNetX MNXR105069

18. UDP-glucuronate glucuronohydrolase (rxn15770_c0), EC 2.4.1.17
   H2O + UDPglucuronate => UDP + beta-D-Glucuronic acid  (cytosol)

19. R09426 (rxn16263_c0), EC 2.4.1.17
   UDPglucuronate + 4-(Methylnitrosamino)-1-(3-pyridyl)-1-butanol <=> UDP + 4-(Methylnitrosamino)-1-(3-pyridyl)-1-butanol glucuronide  (cytosol)

20. R09427 (rxn16264_c0), EC 2.4.1.17
   H+ + UDPglucuronate + 4-(Methylnitrosamino)-1-(3-pyridyl)-1-butanol <=> UDP + NNAL-N-glucuronide  (cytosol)